Roseburia_intestinalis_L1_82_kbase_refined (hzauzqy/Exogenous-Nutrients): Vitamin B6 metabolism
Organism: Roseburia intestinalis
3 reactions and 4 genes.

- Glyceraldehyde 3-phosphate + L-glutamine + D-ribulose 5-phosphate(2-) => L-glutamate + 3 H2O + H+ + phosphate + Pyridoxal 5-phosphate in the cytosol. Pyridoxine biosynthesis glutamine amidotransferase, encoded by Roseburia_intestinalis_L1-82.fna_assembly.RAST.CDS.3905 or Roseburia_intestinalis_L1-82.fna_assembly.RAST.CDS.3906.
- L-glutamate + 2-Oxo-3-hydroxy-4-phosphobutanoate <=> 2-Oxoglutarate + O-Phospho-4-hydroxy-L-threonine in the cytosol. O-Phospho-4-hydroxy-L-threonine:2-oxoglutarate aminotransferase (EC 2.6.1.52), encoded by Roseburia_intestinalis_L1-82.fna_assembly.RAST.CDS.3061.
- H2O + O-Phospho-4-hydroxy-L-threonine => 4-Hydroxy-L-threonine + phosphate in the cytosol. 4-Hydroxy-L-threonine synthase (EC 4.2.3, 4.2.3.1), encoded by Roseburia_intestinalis_L1-82.fna_assembly.RAST.CDS.2202.